Path2Models BMID000000141119: Atrazine degradation
Organism: Geobacillus sp. (strain Y412MC52)
2 reactions and 7 genes.
The model assigns no subsystems; reactions are grouped by the KEGG pathway of their KEGG reaction, so a group may be only a fragment of its pathway. Arrows are two-way because the pipeline did not curate directions.

1. Urea amidohydrolase (MNXR5297_i), EC 3.5.1.5
   2 H(+) + urea + H2O <=> CO(2) + 2 NH4(+)  (intracellular)
   Genes: GYMC52_1901 or GYMC52_1902 or GYMC52_1903 or MetaCyc_GH52_1990_MONOMER or MetaCyc_GH52_1991_MONOMER or MetaCyc_GH52_1992_MONOMER
   KEGG R00131

2. urea-1-carboxylate amidohydrolase (MNXR681_i), EC 3.5.1.54
   3 H(+) + urea-1-carboxylate + H2O <=> 2 CO(2) + 2 NH4(+)  (intracellular)
   Genes: MetaCyc_GH52_1538_MONOMER
   KEGG R00005